One subsystem of MIT1002-GEM (C-CoMP-STC/GEM-mit1002), a genome-scale metabolic model of an organism or community that the file does not name: 21 reactions and 20 genes.
The model file names no subsystems; reactions are grouped by the subsystem or pathway that their identifiers have in BiGG, VMH, KEGG or MetaCyc, so a group may be only a fragment of its pathway.

reaction | equation | compartment | EC | gene rule | PMID
acetyl-CoA:L-serine O-acetyltransferase | Acetyl-CoA + L-Serine -> CoA + O-Acetyl-L-serine | cytosol | 2.3.1.30 | cysE [WP_049588012.1] and cysE [WP_049587097.1] and G_WP_049589131.1 [WP_049589131.1] | -
O3-acetyl-L-serine:hydrogen-sulfide 2-amino-2-carboxyethyltransferase | H2S + O-Acetyl-L-serine -> Acetate + L-Cysteine | cytosol | 2.5.1.65, 2.5.1.47 | cysK [WP_049588866.1] or cysK [WP_049585787.1] or mccB [WP_041693510.1] | -
L-Cysteine:2-oxoglutarate aminotransferase | 2-Oxoglutarate + L-Cysteine <-> L-Glutamate + Mercaptopyruvate | cytosol | 2.6.1.1, 2.6.1.3 | tyrB [WP_014949721.1] and malY [WP_049588230.1] | -
L-Cysteate:2-oxoglutarate aminotransferase | 2-Oxoglutarate + L-Cysteate <-> L-Glutamate + 3-Sulfopyruvate | cytosol | 2.6.1.1 | tyrB [WP_014949721.1] or malY [WP_049588230.1] or alaA [WP_049587271.1] | -
3-Sulfino-L-alanine:2-oxoglutarate aminotransferase | 2-Oxoglutarate + 3-Sulfinoalanine <-> L-Glutamate + 3-Sulfinopyruvate | cytosol | 2.6.1.1 | alaA [WP_049587271.1] or tyrB [WP_014949721.1] | -
(2R)-3-sulfolactate:NAD+ oxidoreductase | NAD + (2R)-3-Sulfolactate <-> NADH + H+ + 3-Sulfopyruvate | cytosol | 1.1.1.272 | - | -
3-Mercaptopyruvate:cyanide sulfurtransferase | Sulfite + Mercaptopyruvate <-> Pyruvate + H2S2O3 | cytosol | 2.8.1.2 | sseA [WP_049588222.1] or G_WP_014948070.1 [WP_014948070.1] | -
O-acetyl-L-homoserine acetate-lyase (L-homocysteine forming) | H2S2O3 + O-Acetyl-L-homoserine + trdrd -> Acetate + H+ + Sulfite + Homocysteine + trdox | cytosol | - | G_WP_049588124.1 [WP_049588124.1] and mccB [WP_041693510.1] | -
S-Adenosyl-L-methionine:L-homocysteine S-methyltransferase | S-Adenosyl-L-methionine + Homocysteine -> S-Adenosyl-homocysteine + L-Methionine + H+ | cytosol | 2.1.1.10 | WP_231514338.1 | -
S-Adenosyl-L-homocysteine homocysteinylribohydrolase | H2O + S-Adenosyl-homocysteine <-> Adenine + S-Ribosylhomocysteine | cytosol | 3.2.2.9 | G_WP_049585588.1 [WP_049585588.1] and G_WP_014950548.1 [WP_014950548.1] | -
Methylthioadenosine methylthioribohydrolase | H2O + 5-Methylthioadenosine <-> Adenine + 5-Methylthio-D-ribose | cytosol | 3.2.2.16, 3.2.2.9 | G_WP_049585588.1 [WP_049585588.1] and G_WP_014950548.1 [WP_014950548.1] | -
S-Adenosyl-L-homocysteine hydrolase | H2O + S-Adenosyl-homocysteine -> Homocysteine + Adenosine | cytosol | 3.3.1.1 | ahcY [WP_014950659.1] | -
5-Methyltetrahydropteroyltri-L-glutamate:L-homocysteine S-methyltransferase | Homocysteine + 5-Methyltetrahydropteroyltri-L-glutamate <-> L-Methionine + Tetrahydropteroyltri-L-glutamate | cytosol | 2.1.1.14 | G_WP_049587218.1 [WP_049587218.1] | -
ATP:L-methionine S-adenosyltransferase | H2O + ATP + L-Methionine -> Phosphate + PPi + S-Adenosyl-L-methionine + H+ | cytosol | 2.5.1.6 | metK [WP_049586187.1] | -
5-Methyltetrahydrofolate:L-homocysteine S-methyltransferase | Homocysteine + 5-Methyltetrahydrofolate <-> L-Methionine + Tetrahydrofolate | cytosol | 2.1.1.13 | G_WP_049588028.1 [WP_049588028.1] and metH [WP_049588027.1] | -
O-Succinyl-L-homoserine succinate-lyase (adding cysteine) | L-Cysteine + O-Succinyl-L-homoserine -> Succinate + H+ + (2R)-2-azaniumyl-4-{[(2R)-2-azaniumyl-2-carboxylatoethyl]sulfanyl}butanoate | cytosol | 4.2.99.9, 2.5.1.48 | G_WP_049588124.1 [WP_049588124.1] and mccB [WP_041693510.1] | -
Acetyl-CoA:L-homoserine O-acetyltransferase | Acetyl-CoA + L-Homoserine -> CoA + O-Acetyl-L-homoserine | cytosol | 2.3.1.31 | sp33 [WP_049586806.1] | -
O-acetyl-L-homoserine:hydrogen sulfide S-(3-amino-3-carboxypropyl)transferase | H2S + O-Acetyl-L-homoserine -> Acetate + Homocysteine | cytosol | 2.5.1.49, 4.2.99.10 | G_WP_049588124.1 [WP_049588124.1] and mccB [WP_041693510.1] | -
Succinyl-CoA:L-homoserine O-succinyltransferase | Succinyl-CoA + L-Homoserine -> CoA + O-Succinyl-L-homoserine | cytosol | 2.3.1.46 | metA [WP_039224879.1] | -
O4-succinyl-L-homoserine:hydrogen sulfide S-(3-amino-3-carboxypropyl)transferase | H2S + O-Succinyl-L-homoserine -> Succinate + Homocysteine | cytosol | 2.5.1.48, 2.5.1.- | G_WP_049588124.1 [WP_049588124.1] and mccB [WP_041693510.1] | -
L-cysteate bisulfite-lyase (deaminating) | H2O + L-Cysteate -> NH3 + Pyruvate + Sulfite | cytosol | 4.4.1.25 | - | -

Subsystem: Cysteine and methionine metabolism